One subsystem of KBase model GCF_000299235.1, a genome-scale metabolic model of Leptospirillum ferriphilum ML-04: 6 reactions and 5 genes.
The model file names no subsystems; reactions are grouped by the subsystem or pathway that their identifiers have in BiGG, VMH, KEGG or MetaCyc, so a group may be only a fragment of its pathway.

- ATP + Toxopyrimidine <-> ADP + H+ + 4-Amino-5-phosphomethyl-2-methylpyrimidine in the cytosol. ATP:4-amino-5-hydroxymethyl-2-methylpyrimidine 5-phosphotransferase (EC 2.7.1.49), encoded by LFML04_RS00495.
- ATP + H+ + 4-Amino-5-phosphomethyl-2-methylpyrimidine <-> ADP + 4-Amino-2-methyl-5-diphosphomethylpyrimidine in the cytosol. ATP:4-amino-2-methyl-5-phosphomethylpyrimidine phosphotransferase (EC 2.7.4.7), encoded by LFML04_RS00495.
- 4-Methyl-5--2-phosphoethyl-thiazole + 4-Amino-2-methyl-5-diphosphomethylpyrimidine <-> PPi + Thiamine phosphate in the cytosol. 2-methyl-4-amino-5-hydroxymethylpyrimidine-diphosphate:4-methyl-5-(2-phosphoethyl)-thiazole 2-methyl-4-aminopyridine-5-methenyltransferase (EC 2.5.1.3), encoded by LFML04_RS07365.
- ATP + H+ + Thiamine phosphate <-> ADP + TPP in the cytosol. ATP:thiamin-phosphate phosphotransferase (EC 2.7.4.16), encoded by LFML04_RS00670.
- Glycine -> 3 H+ + Iminoglycine in the cytosol. glycine oxidase (EC 1.4.3.19), encoded by LFML04_RS07025.
- Pyruvate + H+ + Glyceraldehyde3-phosphate -> CO2 + 1-deoxy-D-xylulose5-phosphate in the cytosol. 1-Deoxy-D-xylulose-5-phosphate pyruvate-lyase (carboxylating) (EC 2.2.1.7), encoded by LFML04_RS04460.

Genes: LFML04_RS07365, LFML04_RS00495, LFML04_RS07025, LFML04_RS04460, LFML04_RS00670

Subsystem: Thiamine metabolism